Isoquinoline alkaloid biosynthesis in Yersinia pseudotuberculosis serotype I (strain IP32953)
Subsystem of Path2Models BMID000000141661, a genome-scale metabolic model of Yersinia pseudotuberculosis serotype I (strain IP32953). It holds 4 reactions and 4 genes.
The model assigns no subsystems; reactions are grouped by the KEGG pathway of their KEGG reaction, so a group may be only a fragment of its pathway. Arrows are two-way because the pipeline did not curate directions.

reaction | equation | compartment | EC | gene rule | PMID
3,4-Dihydroxy-L-phenylalanine carboxy-lyase | H(+) + L-dopa zwitterion <-> CO(2) + dopamine | intracellular | 4.1.1.25, 4.1.1.28 | YPTB1234 | -
L-tyrosine carboxy-lyase (tyramine-forming) | H(+) + L-tyrosine zwitterion <-> CO(2) + tyramine | intracellular | 4.1.1.25, 4.1.1.28 | YPTB1234 | -
L-tyrosine:2-oxoglutarate aminotransferase | 2-oxoglutarate + L-tyrosine zwitterion <-> 3-(4-hydroxyphenyl)pyruvate + L-glutamate | intracellular | 2.6.1.1, 2.6.1.5, 2.6.1.57, 2.6.1.9 | YPTB1434 or YPTB1560 or YPTB0377 | -
L-Tyrosine:oxygen oxidoreductase (deaminating) | H(+) + H2O + dioxygen + L-tyrosine zwitterion <-> H(+) + NH4(+) + 3-(4-hydroxyphenyl)pyruvate + hydrogen peroxide | intracellular | 1.4.3.2 | YPTB0377 or YPTB1434 or YPTB1560 | -